bin_009 (David-Lee86/min-com-choc): thiazole component of thiamine diphosphate biosynthesis I
Organism: an organism or community that the file does not name
6 reactions and 8 genes.

1. 1-Deoxy-D-xylulose-5-phosphate pyruvate-lyase (carboxylating) (DXS-RXN)
   H+ + pyruvate + D-glyceraldehyde 3-phosphate → 1-deoxy-D-xylulose 5-phosphate + CO2  (cytosol)
   Genes: (bin_009_contig3_103188_105125_+) or (bin_009_contig11_29731_31731_+)

2. thiazole synthase (THIAZOLSYN2-RXN)
   1-deoxy-D-xylulose 5-phosphate + 2-iminoacetate + a thiocarboxylated-[ThiS sulfur-carrier protein] → 2-[(2R,5Z)-2-carboxy-4-methylthiazol-5(2H)-ylidene]ethyl phosphate + 2 H2O + a [ThiS sulfur-carrier protein]  (cytosol)
   Genes: bin_009_contig12_77376_78152_-

3. ATP:[ThiS] adenylyltransferase (RXN-9789)
   a [ThiS sulfur-carrier protein] + ATP + H+ → a carboxy-adenylated-[ThiS sulfur-carrier protein] + diphosphate  (cytosol)

4. RXN-9788
   a [ThiI sulfur-carrier protein]-S-sulfanyl-L-cysteine + a carboxy-adenylated-[ThiS sulfur-carrier protein] + 2 a reduced ferredoxin [iron-sulfur] cluster → a thiocarboxylated-[ThiS sulfur-carrier protein] + a [ThiI sulfur-carrier protein]-L-cysteine + AMP + 2 an oxidized ferredoxin [iron-sulfur] cluster  (cytosol)

5. cysteine:[ThiI sulfur-carrier protein]-L-cysteine sulfurtransferase desulfurase (RXN-9787)
   L-cysteine + a [ThiI sulfur-carrier protein]-L-cysteine → L-alanine + a [ThiI sulfur-carrier protein]-S-sulfanyl-L-cysteine  (cytosol)
   Genes: (bin_009_contig6_47264_48112_-) or (bin_009_contig6_46488_47234_-) or (bin_009_contig19_49393_50646_-) or (bin_009_contig6_48112_48408_-) or (bin_009_contig6_46036_46386_-)

6. 2-iminoacetate synthase (RXN-11319)
   S-adenosyl-L-methionine + L-tyrosine + NADPH → 2-iminoacetate + 4-methylphenol + 5'-deoxyadenosine + L-methionine + NADP+ + H+  (cytosol)

Genes: bin_009_contig12_77376_78152_-, bin_009_contig3_103188_105125_+, bin_009_contig11_29731_31731_+, bin_009_contig6_47264_48112_-, bin_009_contig6_46488_47234_-, bin_009_contig19_49393_50646_-, bin_009_contig6_48112_48408_-, bin_009_contig6_46036_46386_-